One subsystem of AGORA2 Helicobacter pylori GAM260ASi, a genome-scale metabolic model of Helicobacter pylori GAM260ASi, version 2.01: 3 reactions and 4 genes.
Reactions are grouped by the subsystem they have in other AGORA2 strains.

1. Imidazole Acetaldeyde Dehydrogenase, EC 1.2.1.3
   Water + imidazole-4-acetaldehyde + Nicotinamide adenine dinucleotide -> 2 proton + imidazol-4-ylacetate + Nicotinamide adenine dinucleotide - reduced  (cytoplasm)
   Genes: WP_001952700.1

2. iad[c] amidohydrolase, EC 3.5.1.4
   Water + Indole-3-acetamide -> indole-3-acetate + Ammonium  (cytoplasm)
   Genes: HMPREF1416_RS06145

3. Imidazolonepropionase, EC 3.5.2.7
   4-Imidazolone-5-propanoate + Water -> N-Formimidoyl-L-glutamate + proton  (cytoplasm)
   Genes: WP_001952478.1 or HMPREF1416_RS07325

Genes: WP_001952700.1, HMPREF1416_RS06145, WP_001952478.1, HMPREF1416_RS07325

Subsystem: Histidine metabolism